One subsystem of AGORA2 Enterococcus faecium E1552, a genome-scale metabolic model of Enterococcus faecium E1552, version 2.01: 18 reactions and 19 genes.

- Acetaldehyde + CoA + NAD+ <=> Acetyl-CoA + H+ + NADH in the cytosol. acetaldehyde dehydrogenase (acetylating) (EC 1.2.1.10), encoded by OI3_RS12590. MetaNetX MNXR353.
- Acetyl-CoA + Carboxybiotin-carboxyl-carrier protein => Holocarboxylase (biotin covalent bound to Lys residue of apoC) + Malonyl-CoA in the cytosol. Acetyl-CoA:carbon-dioxide ligase (ADP-forming) (EC 6.4.1.2), encoded by OI3_RS17150 and OI3_RS17145. MetaNetX MNXR48676.
- Acetyl-CoA + CO2 + Reduced ferredoxin <=> CoA + Oxidized ferredoxin + H+ + Pyruvate in the cytosol. Pyruvate-flavodoxin oxidoreductase (EC 1.2.7.-) (EC 1.2.7.1), encoded by OI3_RS08655. MetaNetX MNXR84837.
- D-lactate + NAD+ <=> H+ + NADH + Pyruvate in the cytosol. D-Lactate Dehydrogenase (EC 1.1.1.28), encoded by OI3_RS10805 or OI3_RS17785. Rhea 16372; KEGG R00704; MetaNetX MNXR101037.
- CoA + Pyruvate => Acetyl-CoA + Formate in the cytosol. pyruvate formate lyase (EC 2.3.1.54), encoded by OI3_RS10955 or OI3_RS10950. MetaNetX MNXR4175.
- Acetyl-CoA + phosphate <=> Acetyl phosphate + CoA in the cytosol. phosphotransacetylase (EC 2.3.1.8), encoded by OI3_RS06665. MetaNetX MNXR4502.
- Acetate + ATP <=> Acetyl phosphate + ADP in the cytosol. acetate kinase (EC 2.7.2.1), encoded by OI3_RS15920. MetaNetX MNXR390.
- H+ + O2 + phosphate + Pyruvate => Acetyl phosphate + CO2 + Hydrogen peroxide in the cytosol. pyruvate oxidase (EC 1.2.3.3), encoded by OI3_RS13410. MetaNetX MNXR4372.
- D-Glyceraldehyde + H+ + NADH <=> Glycerol + NAD+ in the cytosol. alcohol dehydrogenase (glycerol) (EC 1.1.1.1), encoded by OI3_RS12590. MetaNetX MNXR68334.
- glycerone + Phosphoenolpyruvate => Dihydroxyacetone phosphate + Pyruvate in the cytosol. Dihydroxyacetone phosphotransferase (EC 2.7.1.121), encoded by OI3_RS11855 or OI3_RS11855 or OI3_RS11845 or OI3_RS11850. MetaNetX MNXR1539.
- Dihydroxyacetone phosphate => methylglyoxal + phosphate in the cytosol. Methylglyoxal Synthase (EC 4.2.3.3), encoded by OI3_RS14955. Rhea 17940; KEGG R01016; MetaNetX MNXR101551.
- Reduced glutathione + methylglyoxal => (R)-S-lactoylglutathionate(1-) in the cytosol. Lactoylglutathione Lyase (EC 4.4.1.5), encoded by OI3_RS07050. Rhea 19072; KEGG R02530; MetaNetX MNXR100355.
- H2O + (R)-S-lactoylglutathionate(1-) => Reduced glutathione + H+ + D-lactate in the cytosol. Hydroxyacylglutathione Hydrolase (EC 3.1.2.6), encoded by OI3_RS10450. Rhea 25248; KEGG R01736; MetaNetX MNXR100353.
- 2 Ferricytochrome c + D-lactate => 2 Ferrocytochrome C + 2 H+ + Pyruvate in the cytosol. D-Lactate dehydrogenase irreversible (EC 1.1.2.4, 1.1.2.5), encoded by OI3_RS10805 or OI3_RS17785. MetaNetX MNXR68632.
- D-lactate + Ubiquinone-8 => Pyruvate + Ubiquinol-8 in the cytosol. D-lactate dehydrogenase (EC 1.1.2.4), encoded by OI3_RS17785 or OI3_RS10805. MetaNetX MNXR69308.
- 2 Ferricytochrome c + L-lactate => 2 Ferrocytochrome C + 2 H+ + Pyruvate in the cytosol. L-Lactate dehydrogenase, irreversible, encoded by OI3_RS14255 or OI3_RS09860.
- L-lactate + Ubiquinone-8 => Pyruvate + Ubiquinol-8 in the cytosol. L-Lactate dehydrogenase (ubiquinone) (EC 1.1.2.3), encoded by OI3_RS09860 or OI3_RS14255. MetaNetX MNXR55668.
- L-lactate + Menaquinone 8 => Menaquinol 8 + Pyruvate in the cytosol. L-Lactate dehydrogenase (menaquinone) (EC 1.1.2.3), encoded by OI3_RS09860 or OI3_RS14255. MetaNetX MNXR69304.

Subsystem: Pyruvate metabolism